Histidine metabolism in Synechocystis sp. PCC 6803
Subsystem of Synechocystis sp. PCC 6803 (krotlkpt/syn6803), a genome-scale metabolic model of Synechocystis sp. PCC 6803. It holds 10 reactions and 12 genes.
The model file names no subsystems; reactions are grouped by the subsystem or pathway that their identifiers have in BiGG, VMH, KEGG or MetaCyc, so a group may be only a fragment of its pathway.

1. HI0007 (HSTPT), EC 2.6.1.9
   2-Oxoglutarate_cyt + L-Histidinol phosphate_cyt <=> L-Glutamate_cyt + 3-(Imidazol-4-yl)-2-oxopropyl phosphate_cyt  (cytosol)
   Genes: sll1958
   KEGG R03243; MetaNetX MNXR95852

2. PP0013 (PRPPS), EC 2.7.6.1
   ATP_cyt + D-Ribose 5-phosphate_cyt <=> AMP_cyt + 5-Phospho-alpha-D-ribose 1-diphosphate_cyt  (cytosol)
   Genes: sll0469
   KEGG R01049; MetaNetX MNXR189826

3. HI0001 (ATPPRT), EC 2.4.2.17
   ATP_cyt + 5-Phospho-alpha-D-ribose 1-diphosphate_cyt => Diphosphate_cyt + 1-(5-Phospho-D-ribosyl)-ATP_cyt  (cytosol)
   Genes: sll0900 and slr1560
   KEGG R01071; MetaNetX MNXR153057, MNXR153056

4. HI0004 (PRMICI), EC 5.3.1.16
   5-(5-Phospho-D-ribosylaminoformimino)-1-(5-phosphoribosyl)-imidazole-4-carboxamide_cyt => N-(5'-Phospho-D-1'-ribulosylformimino)-5-amino-1-(5''-phospho-D-ribosyl)-4-imidazolecarboxamide_cyt  (cytosol)
   Genes: slr0652
   KEGG R04640; MetaNetX MNXR103169

5. HI0005 (IG3PS), EC 4.1.3.-
   L-Glutamine_cyt + N-(5'-Phospho-D-1'-ribulosylformimino)-5-amino-1-(5''-phospho-D-ribosyl)-4-imidazolecarboxamide_cyt => 1-(5'-Phosphoribosyl)-5-amino-4-imidazolecarboxamide_cyt + D-erythro-1-(Imidazol-4-yl)glycerol 3-phosphate_cyt + L-Glutamate_cyt  (cytosol)
   Genes: sll1893 and slr0084
   KEGG R04558; MetaNetX MNXR188249

6. HI0006 (IGPDH), EC 4.2.1.19
   D-erythro-1-(Imidazol-4-yl)glycerol 3-phosphate_cyt => 3-(Imidazol-4-yl)-2-oxopropyl phosphate_cyt + H2O_cyt  (cytosol)
   Genes: slr0500
   KEGG R03457; MetaNetX MNXR100813

7. HI0008 (HISTP), EC 3.1.3.15
   L-Histidinol phosphate_cyt + H2O_cyt => L-Histidinol_cyt + Orthophosphate_cyt  (cytosol)
   Genes: sll0084
   KEGG R03013; MetaNetX MNXR100642

8. HI0009 (HISTDa_1), EC 1.1.1.23
   L-Histidinol_cyt + NAD+_cyt => H+_cyt + L-Histidinal_cyt + NADH_cyt  (cytosol)
   Genes: slr0682 or slr1848
   KEGG R03012; MetaNetX MNXR158227, MNXR147964

9. HI0010 (HISTDb_1), EC 1.1.1.23
   NAD+_cyt + H2O_cyt + L-Histidinal_cyt => L-Histidine_cyt + H+_cyt + NADH_cyt  (cytosol)
   Genes: slr0682 or slr1848
   KEGG R01163; MetaNetX MNXR147168, MNXR158229

10. HI0003 (PRAMPC), EC 3.5.4.19
   H2O_cyt + Phosphoribosyl-AMP_cyt => 5-(5-Phospho-D-ribosylaminoformimino)-1-(5-phosphoribosyl)-imidazole-4-carboxamide_cyt  (cytosol)
   Genes: slr0608
   KEGG R04037; MetaNetX MNXR146119, MNXR146118

Genes: slr0652, sll1958, sll0900, slr1560, slr0682, slr1848, sll0469, sll0084, sll1893, slr0084, slr0608, slr0500